A KEGG organism pathway
Organism: Paramisgurnus dabryanus (large-scale loach) (Eukaryotes > Animals > Fishes > Cypriniformes) (part 7 of 13)
Derived from the reference map by orthology, which does not show that the pathway is active here.

Further reactions:
* Pyridoxine phosphate <=> Pyridoxal phosphate. Pyridoxine phosphate + Oxygen <=> Hydrogen peroxide + Pyridoxal phosphate (R00278, EC 1.4.3.5). Catalysed by pyridoxamine 5'-phosphate oxidase: pnpo (135744507).
* Thiamin monophosphate <=> Thiamine. Thiamin monophosphate + H2O <=> Thiamine + Orthophosphate (R02135, EC 3.1.3.1, 3.1.3.2). Catalysed by alkaline phosphatase: alpl, alpi.2, alpi.1, alp3; low molecular weight phosphotyrosine protein phosphatase: acp1 (135775279).
* Thiamine <=> Thiamin diphosphate. ATP + Thiamine <=> AMP + Thiamin diphosphate (R00619, EC 2.7.6.2). Catalysed by thiamine pyrophosphokinase: tpk1 (135740070).
* L-Tryptophan <=> Tryptamine. L-Tryptophan <=> Tryptamine + CO2 (R00685, EC 4.1.1.105, 4.1.1.28). Catalysed by aromatic-L-amino-acid/L-tryptophan decarboxylase: ddc.
* 2-trans,6-trans-Farnesal <=> Farnesoic acid. 2-trans,6-trans-Farnesal + NAD+ + H2O <=> Farnesoic acid + NADH + H+ (R08146, EC 1.2.1.3). Catalysed by aldehyde dehydrogenase (NAD+): aldh16a1, aldh3a2a, aldh3a1, 135774163, aldh3a2b.
* L-Threonine <=> 2-Oxobutanoate. L-Threonine <=> 2-Oxobutanoate + Ammonia (R00996, EC 4.3.1.19). Catalysed by threonine dehydratase: 135786538; L-serine/L-threonine ammonia-lyase: sdsl.
* L-Cystathionine <=> L-Cysteine. L-Cystathionine + H2O <=> L-Cysteine + Ammonia + 2-Oxobutanoate (R01001, EC 4.4.1.1). Catalysed by cystathionine gamma-lyase: 135757885.
* L-Tyrosine <=> Tyramine. L-Tyrosine <=> Tyramine + CO2 (R00736, EC 4.1.1.28). Catalysed by aromatic-L-amino-acid/L-tryptophan decarboxylase: ddc.
* (2R)-3-Sulfolactate <=> 3-Sulfopyruvate. (2R)-3-Sulfolactate + NAD+ <=> 3-Sulfopyruvate + NADH + H+ (R07136, EC 1.1.1.37). Catalysed by malate dehydrogenase: mdh1ab, mdh1aa; malate dehydrogenase: mdh2.
* N-Acetylornithine <=> L-Ornithine. N-Acetylornithine + H2O <=> Acetate + L-Ornithine (R00669, EC 3.5.1.14). Catalysed by aminoacylase: 135741171.
* L-Aspartate <=> beta-Alanine. L-Aspartate <=> beta-Alanine + CO2 (R00489, EC 4.1.1.15). Catalysed by glutamate decarboxylase: gad3, gad1a, gad1b, gad2.
* Acetoacetate <=> (R)-3-Hydroxybutanoate. (R)-3-Hydroxybutanoate + NAD+ <=> Acetoacetate + NADH + H+ (R01361, EC 1.1.1.30). Catalysed by 3-hydroxybutyrate dehydrogenase: bdh1 (135785349).
* 3-Aminopropanal <=> beta-Alanine. 3-Aminopropanal + NAD+ + H2O <=> beta-Alanine + NADH + H+ (R00904, EC 1.2.1.3, 1.2.1.5). Catalysed by aldehyde dehydrogenase (NAD+): aldh16a1, aldh3a2a, aldh3a1, 135774163, aldh3a2b; aldehyde dehydrogenase (NAD(P)+): aldh3b1 (135766806); aldehyde dehydrogenase family 9 member A1: aldh9a1a.1, 135729294, aldh9a1b; aldehyde dehydrogenase family 7 member A1: aldh7a1.
* N-Acetyl-alpha-D-galactosamine 1-phosphate <=> UDP-N-acetyl-D-galactosamine. UTP + N-Acetyl-alpha-D-galactosamine 1-phosphate <=> Diphosphate + UDP-N-acetyl-D-galactosamine (R10183, EC 2.7.7.83). Catalysed by UDP-N-acetylglucosamine/UDP-N-acetylgalactosamine diphosphorylase: uap1l1, uap1.
* Glycerone <=> Glycerone phosphate. ATP + Glycerone <=> ADP + Glycerone phosphate (R01011, EC 2.7.1.29). Catalysed by triose/dihydroxyacetone kinase / FAD-AMP lyase (cyclizing): tkfc (135764801).
* (S)-Malate <=> Pyruvate + CO2. (S)-Malate + NADP+ <=> Pyruvate + CO2 + NADPH + H+ (R00216, EC 1.1.1.40). Catalysed by malate dehydrogenase (oxaloacetate-decarboxylating)(NADP+): me3 (135733385), me1 (135788903).
* Sulfate <=> Adenylyl sulfate. ATP + Sulfate <=> Diphosphate + Adenylyl sulfate (R00529, EC 2.7.7.4). Catalysed by 3'-phosphoadenosine 5'-phosphosulfate synthase: papss2b (135720437), 135727231, papss2a (135737410), papss1 (135785797).
* Adenylyl sulfate <=> 3'-Phosphoadenylyl sulfate. ATP + Adenylyl sulfate <=> ADP + 3'-Phosphoadenylyl sulfate (R00509, EC 2.7.1.25). Catalysed by 3'-phosphoadenosine 5'-phosphosulfate synthase: papss2b, 135727231, papss2a, papss1.
* [Lipoyl-carrier protein E2]-N6-octanoyl-L-lysine <=> Enzyme N6-(dihydrolipoyl)lysine. [Lipoyl-carrier protein E2]-N6-octanoyl-L-lysine + [Fe-S] cluster scaffold protein carrying a [4Fe-4S]2+ cluster + 2 S-Adenosyl-L-methionine + 2 Reduced [2Fe-2S] ferredoxin + 8 H+ <=> Enzyme N6-(dihydrolipoyl)lysine + [Fe-S] cluster scaffold protein + 2 Hydrogen sulfide + 4 Fe2+ + 2 L-Methionine + 2 5'-Deoxyadenosine + 2 Oxidized [2Fe-2S] ferredoxin (R12423, EC 2.8.1.8). Catalysed by lipoyl synthase: lias.
* 2,5-Dioxopentanoate <=> 2-Oxoglutarate. 2,5-Dioxopentanoate + NADP+ + H2O <=> 2-Oxoglutarate + NADPH + H+ (R00264, EC 1.2.1.3). Catalysed by aldehyde dehydrogenase (NAD+): aldh16a1, aldh3a2a, aldh3a1, 135774163, aldh3a2b.
* Phenylpyruvate <=> L-Phenylalanine. L-Phenylalanine + 2-Oxoglutarate <=> Phenylpyruvate + L-Glutamate (R00694, EC 2.6.1.1, 2.6.1.5). Catalysed by tyrosine aminotransferase: tat; aspartate aminotransferase, cytoplasmic: got1l1, got1; aspartate aminotransferase, mitochondrial: got2a, got2b.
* L-Glutamate 5-semialdehyde <=> L-Glutamate. L-Glutamate 5-semialdehyde + NADP+ + H2O <=> L-Glutamate + NADPH + H+ (R13148, EC 1.2.1.88). Catalysed by 1-pyrroline-5-carboxylate dehydrogenase: aldh4a1 (135718678).
* 3-Deoxy-D-glycero-D-galacto-non-2-ulopyranosonate <=> CMP-3-deoxy-D-glycero-D-galacto-non-2-ulopyranosonate. CTP + 3-Deoxy-D-glycero-D-galacto-non-2-ulopyranosonate <=> Diphosphate + CMP-3-deoxy-D-glycero-D-galacto-non-2-ulopyranosonate (R11441, EC 2.7.7.92). Catalysed by N-acylneuraminate/3-deoxy-D-glycero-D-galacto-nononate cytidylyltransferase: 135718173, cmasa, cmasb, 135781108.
* UDP-glucuronate <=> UDP-D-xylose. UDP-glucuronate <=> UDP-D-xylose + CO2 (R01384, EC 4.1.1.35). Catalysed by UDP-glucuronate decarboxylase: uxs1 (135782563).
* N-Acetyl-D-glucosamine <=> N-Acetyl-D-glucosamine 6-phosphate. ATP + N-Acetyl-D-glucosamine <=> ADP + N-Acetyl-D-glucosamine 6-phosphate (R01201, EC 2.7.1.59). Catalysed by N-acetylglucosamine kinase: nagk (135778598).
* Lc3Cer <=> Paragloboside. UDP-D-galactose + Lc3Cer <=> UDP + Paragloboside (R05977, EC 2.4.1.275, 2.4.1.-). Catalysed by beta-1,4-galactosyltransferase 1: b4galt1l, b4galt1; beta-1,4-galactosyltransferase 2: b4galt2; beta-1,4-galactosyltransferase 3: b4galt3, 135789042; beta-1,4-galactosyltransferase 4: b4galt4 (135774391).
* L-Fucose 1-phosphate <=> GDP-L-fucose. GTP + L-Fucose 1-phosphate <=> Diphosphate + GDP-L-fucose (R01951, EC 2.7.7.30). Catalysed by fucose-1-phosphate guanylyltransferase: fpgt (135729212).
* Hexadecanoic acid <=> Palmitoyl-CoA. ATP + Hexadecanoic acid + CoA <=> AMP + Palmitoyl-CoA + Diphosphate (R01280, EC 6.2.1.3). Catalysed by long-chain-fatty-acid---CoA ligase: acsl1b (135719820), acsl2 (135729812), acsl4b (135732457), acsl1a (135735880), acsl3b (135744026), acsl5 (135744667), acsl4a (135748431), acsl3a (135770721), acsl6 (135776747); long-chain-fatty-acid---CoA ligase: acsbg2 (135729260), 135774360.
* Ubiquinone + NADH + H+ => Ubiquinol + NAD+. Ubiquinone + NADH + H+ + 4 H+ <=> Ubiquinol + NAD+ + 4 H+ (R11945, EC 7.1.1.2). Catalysed by NADH-ubiquinone oxidoreductase chain 1: ND1 (18668409); NADH-ubiquinone oxidoreductase chain 3: ND3 (18668403); NADH-ubiquinone oxidoreductase chain 4: ND4 (18668405); NADH-ubiquinone oxidoreductase chain 4L: ND4L (18668404); NADH-ubiquinone oxidoreductase chain 5: ND5 (18668406); NADH-ubiquinone oxidoreductase chain 6: ND6 (18668407); NADH dehydrogenase (ubiquinone) Fe-S protein 1: ndufs1 (135717863); NADH dehydrogenase (ubiquinone) Fe-S protein 2: ndufs2 (135764839); NADH dehydrogenase (ubiquinone) Fe-S protein 3: ndufs3 (135778870); NADH dehydrogenase (ubiquinone) Fe-S protein 7: 135719201, 135719202; NADH dehydrogenase (ubiquinone) Fe-S protein 8: ndufs8a (135785955); NADH dehydrogenase (ubiquinone) flavoprotein 1: ndufv1 (135777005); NADH dehydrogenase (ubiquinone) flavoprotein 2: ndufv2 (135744083).
* Ubiquinone + Succinate <=> Ubiquinol + Fumarate (R13223, EC 1.3.5.1). Catalysed by succinate dehydrogenase (ubiquinone) flavoprotein subunit: sdha; succinate dehydrogenase (ubiquinone) iron-sulfur subunit: sdhb, 135775531.
* D-Ribose 5-phosphate <=> 5-Phospho-alpha-D-ribose 1-diphosphate. ATP + D-Ribose 5-phosphate <=> AMP + 5-Phospho-alpha-D-ribose 1-diphosphate (R01049, EC 2.7.6.1). Catalysed by ribose-phosphate pyrophosphokinase: prps1a (135732471), prps1b (135749432).
* (Glc)3 (GlcNAc)2 (Man)9 (PP-Dol)1 + Protein asparagine <=> Dolichyl diphosphate + (Glc)3 (GlcNAc)2 (Man)9 (Asn)1. Protein asparagine + G00008 <=> Dolichyl diphosphate + G00009 (R05976, EC 2.4.99.18). Catalysed by dolichyl-diphosphooligosaccharide---protein glycosyltransferase subunit 4: ost4 (135758805); dolichyl-diphosphooligosaccharide---protein glycosyltransferase: stt3a (135743441), stt3b (135789004); dolichyl-diphosphooligosaccharide---protein glycosyltransferase subunit 1 (ribophorin I): rpn1 (135719167); dolichyl-diphosphooligosaccharide---protein glycosyltransferase subunit 2 (ribophorin II): rpn2 (135747337); dolichyl-diphosphooligosaccharide---protein glycosyltransferase subunit DAD1/OST2: dad1 (135767063); dolichyl-diphosphooligosaccharide---protein glycosyltransferase subunit DDOST/WBP1: ddost (135775541).
* ADP + Orthophosphate <=> ATP + H2O. ATP + H2O <=> ADP + Orthophosphate (R00086, EC 3.6.1.15, 3.6.1.5, 3.6.1.-). Catalysed by adenosinetriphosphatase: entpd2b (135721635), 135732099, entpd2a.1 (135732293); apyrase: entpd3 (135728125), entpd1 (135744471), entpd8 (135770166); nucleoside-triphosphatase: ntpcr (135786698).
* Malonyl-[acyl-carrier protein] + Hexadecanoyl-[acp] <=> 3-Oxostearoyl-[acp]. Hexadecanoyl-[acp] + Malonyl-[acyl-carrier protein] <=> 3-Oxostearoyl-[acp] + Acyl-carrier protein + CO2 (R07762, EC 2.3.1.179, 2.3.1.199). Catalysed by 3-oxoacyl-[acyl-carrier-protein] synthase II: oxsm; elongation of very long chain fatty acids protein 6: elovl6 (135757922), elovl6l (135787146).
* Octanoyl-[acp] <=> Octanoic acid. Octanoyl-[acp] + H2O <=> Acyl-carrier protein + Octanoic acid (R08157, EC 3.1.2.21). Catalysed by medium-chain acyl-[acyl-carrier-protein] hydrolase: olah.
* Decanoyl-[acp] <=> Decanoic acid. Decanoyl-[acp] + H2O <=> Acyl-carrier protein + Decanoic acid (R08158, EC 3.1.2.21). Catalysed by medium-chain acyl-[acyl-carrier-protein] hydrolase: olah.
* Tetradecanoyl-[acp] <=> Tetradecanoic acid. Tetradecanoyl-[acp] + H2O <=> Acyl-carrier protein + Tetradecanoic acid (R08159, EC 3.1.2.14). Catalysed by fatty acid synthase, animal type: fasn.
* Hexadecanoyl-[acp] <=> Hexadecanoic acid. Hexadecanoyl-[acp] + H2O <=> Acyl-carrier protein + Hexadecanoic acid (R01706, EC 2.3.1.85). Catalysed by fatty acid synthase, animal type: fasn.
* Hexadecanoic acid <=> Palmitoyl-CoA. Palmitoyl-CoA + H2O <=> CoA + Hexadecanoic acid (R01274, EC 3.1.2.2, 3.1.2.22). Catalysed by palmitoyl-protein thioesterase: ppt2a.2 (135770856), ppt2b (135779947), ppt1 (135780151); acyl-coenzyme A thioesterase 7: acot7 (135729925).
* Palmitoyl-CoA + Retinol <=> CoA + Retinyl palmitate (R02367, EC 2.3.1.76). Catalysed by diacylglycerol O-acyltransferase 1: dgat1a, dgat1b.
* Links Retinyl palmitate and Hexadecanoic acid + Retinol. Retinyl palmitate + H2O <=> Retinol + Hexadecanoic acid (R02368, EC 3.1.1.-). Catalysed by patatin-like phospholipase domain-containing protein 4: pnpla4 (135768400).
* Retinol <=> Retinal. Retinol + NAD+ <=> Retinal + NADH + H+ (R02124, EC 1.1.1.1, 1.1.1.105). Catalysed by S-(hydroxymethyl)glutathione dehydrogenase / alcohol dehydrogenase: 135757881, adh5l (135757894), 135787224; all-trans-retinol dehydrogenase (NAD+): 135738248, sdr16c5b (135743886), sdr16c5a (135766371); dehydrogenase/reductase SDR family member 7C: dhrs7cb (135734662), dhrs7ca (135777002).
* Retinal <=> beta-Carotene. beta-Carotene + Oxygen <=> 2 Retinal (R00032, EC 1.13.11.63). Catalysed by beta-carotene 15,15'-dioxygenase: bco1l (135743740), bco1 (135743748).
* Retinal <=> Retinoate. Retinal + NAD+ + H2O <=> Retinoate + NADH + H+ (R02123, EC 1.2.1.36). Catalysed by retinal dehydrogenase: aldh1a2 (135749209), aldh1a3 (135783727).
* Retinoate <=> all-trans-4-Hydroxyretinoic acid. Retinoate + [Reduced NADPH---hemoprotein reductase] + Oxygen <=> all-trans-4-Hydroxyretinoic acid + [Oxidized NADPH---hemoprotein reductase] + H2O (R08392, EC 1.14.14.-). Catalysed by cytochrome P450 family 26 subfamily A: cyp26a1 (135734521); cytochrome P450 family 26 subfamily B: cyp26b1 (135730824); cytochrome P450 family 26 subfamily C: cyp26c1 (135727134).
* Links Retinol and Retinyl ester. Acyl-CoA + Retinol <=> CoA + Retinyl ester (R02366, EC 2.3.1.76). Catalysed by diacylglycerol O-acyltransferase 1: dgat1a, dgat1b.
* Links Retinyl ester and 11-cis-Retinol. Retinyl ester + H2O <=> 11-cis-Retinol + Fatty acid (R08388, EC 3.1.1.64). Catalysed by retinoid isomerohydrolase / lutein isomerase: 135729190, rpe65a (135758088).
* 11-cis-Retinol <=> 11-cis-Retinyl palmitate. Palmitoyl-CoA + 11-cis-Retinol <=> CoA + 11-cis-Retinyl palmitate (R08381, EC 2.3.1.76). Catalysed by diacylglycerol O-acyltransferase 1: dgat1a, dgat1b.
* 11-cis-Retinol <=> 11-cis-Retinyl palmitate. Palmitoylphosphatidylcholine + 11-cis-Retinol <=> 11-cis-Retinyl palmitate + 2-Acyl-sn-glycero-3-phosphocholine (R08389, EC 2.3.1.135). Catalysed by phosphatidylcholine-retinol O-acyltransferase: lratb.1 (135735781), lratb.2 (135735782), lrata (135736030).
* Retinol <=> Retinal. Retinol + NADP+ <=> Retinal + NADPH + H+ (R08379, EC 1.1.1.300, 1.1.1.-). Catalysed by short-chain dehydrogenase/reductase 3: dhrs3b (135718847), dhrs3a (135775576); retinol dehydrogenase 8: 135744889; retinol dehydrogenase 10: rdh10b (135766929), rdh10a (135785482).
* Links Retinol and Retinyl ester. Phosphatidylcholine + Retinol <=> 2-Acyl-sn-glycero-3-phosphocholine + Retinyl ester (R08387, EC 2.3.1.135). Catalysed by phosphatidylcholine-retinol O-acyltransferase: lratb.1, lratb.2, lrata.
* CoA <=> Acyl-carrier protein. CoA + Apo-[acyl-carrier protein] <=> Adenosine 3',5'-bisphosphate + Acyl-carrier protein (R01625, EC 2.7.8.-). Catalysed by 4'-phosphopantetheinyl transferase: aasdhppt (135770695).
* Pantetheine 4'-phosphate <=> Dephospho-CoA. Dephospho-CoA + H2O <=> Pantetheine 4'-phosphate + AMP (R03036, EC 3.6.1.9). Catalysed by ectonucleotide pyrophosphatase/phosphodiesterase family member 1/3: enpp1 (135750129), 135773772.
* Acetyl-CoA <=> Malonyl-CoA. Malonyl-CoA <=> Acetyl-CoA + CO2 (R00233, EC 4.1.1.9). Catalysed by malonyl-CoA decarboxylase: mlycd (135769469).
* Malonyl-CoA <=> Very-long-chain 3-oxoacyl-CoA. Very-long-chain acyl-CoA + Malonyl-CoA <=> Very-long-chain 3-oxoacyl-CoA + CO2 + CoA (R10825, EC 2.3.1.199). Catalysed by elongation of very long chain fatty acids protein 6: elovl6, elovl6l; elongation of very long chain fatty acids protein 2: elovl2 (135777765); elongation of very long chain fatty acids protein 5: elovl5 (135731289); elongation of very long chain fatty acids protein 1: elovl1b (135719107), elovl1a (135766669); elongation of very long chain fatty acids protein 4: elovl4a (135728239), elovl8b (135729217), elovl4b (135750246); elongation of very long chain fatty acids protein 7: elovl7a (135730520), 135745121.
* Acetoacetyl-CoA <=> Acetoacetate. Succinyl-CoA + Acetoacetate <=> Succinate + Acetoacetyl-CoA (R00410, EC 2.8.3.5). Catalysed by 3-oxoacid CoA-transferase: oxct1a (135729538), 135776233.
* Acetoacetyl-CoA <=> Acetoacetate. ATP + Acetoacetate + CoA <=> AMP + Diphosphate + Acetoacetyl-CoA (R01357, EC 6.2.1.16). Catalysed by acetoacetyl-CoA synthetase: aacs (135732596).
* Cholesterol <=> Cholesterol sulfate. Cholesterol + Sulfate <=> Cholesterol sulfate + H2O (R08941, EC 3.1.6.2). Catalysed by steryl-sulfatase: 135734202, sts (135768767).
* Cholesterol <=> 7-Dehydrocholesterol. Cholesterol + Oxygen + NADH + H+ <=> 7-Dehydrocholesterol + NAD+ + 2 H2O (R11007, EC 1.14.19.21). Catalysed by cholesterol 7-desaturase: 135721630.
* Cholesterol <=> 7-Dehydrocholesterol. Cholesterol + Oxygen + NADPH + H+ <=> 7-Dehydrocholesterol + NADP+ + 2 H2O (R11008, EC 1.14.19.21). Catalysed by cholesterol 7-desaturase: 135721630.
* Episterol <=> 5,7,24(28)-Ergostatrienol. Episterol + 2 Ferrocytochrome b5 + Oxygen + 2 H+ <=> 5,7,24(28)-Ergostatrienol + 2 Ferricytochrome b5 + 2 H2O (R07505). Catalysed by Delta7-sterol 5-desaturase: sc5d.
* 24-Methylenecholesterol <=> 24-epi-Campesterol. 24-Methylenecholesterol + NADPH + H+ <=> 24-epi-Campesterol + NADP+ (R11096, EC 1.3.1.-). Catalysed by Delta24-sterol reductase: dhcr24.
* Carnosine <=> beta-Alanyl-N(pi)-methyl-L-histidine. S-Adenosyl-L-methionine + Carnosine <=> S-Adenosyl-L-homocysteine + beta-Alanyl-N(pi)-methyl-L-histidine (R02144, EC 2.1.1.22). Catalysed by carnosine N-methyltransferase: carnmt1 (135732390).
* beta-Alanine <=> Carnosine. Carnosine + H2O <=> beta-Alanine + L-Histidine (R01166, EC 3.4.13.18). Catalysed by cytosolic nonspecific dipeptidase: cndp2 (135778537).
* 3-Oxopropanoate <=> beta-Alanine. beta-Alanine + 2-Oxoglutarate <=> 3-Oxopropanoate + L-Glutamate (R00908, EC 2.6.1.19). Catalysed by 4-aminobutyrate aminotransferase / (S)-3-amino-2-methylpropionate transaminase: abat.
* Propanoyl-CoA <=> (S)-Methylmalonyl-CoA. (S)-Methylmalonyl-CoA <=> Propanoyl-CoA + CO2 (R00923, EC 4.1.1.-). Catalysed by ethylmalonyl-CoA/methylmalonyl-CoA decarboxylase: echdc1 (135728243).
* Methylmalonate <=> (R)-Methylmalonyl-CoA. Methylmalonate + CoA + ATP <=> (R)-Methylmalonyl-CoA + AMP + Diphosphate (R03383, EC 6.2.1.-). Catalysed by malonyl-CoA/methylmalonyl-CoA synthetase: acsf3 (135743847).
* Propanoyl-CoA <=> 2-Methylacetoacetyl-CoA. Propanoyl-CoA + Acetyl-CoA <=> CoA + 2-Methylacetoacetyl-CoA (R00927, EC 2.3.1.16). Catalysed by acetyl-CoA acyltransferase 2: acaa2; acetyl-CoA acyltransferase: hadhb; acetyl-CoA acyltransferase 1: acaa1.
* Propanoyl-CoA <=> Enzyme N6-(S-propyldihydrolipoyl)lysine. Propanoyl-CoA + Enzyme N6-(dihydrolipoyl)lysine <=> CoA + Enzyme N6-(S-propyldihydrolipoyl)lysine (R10998, EC 2.3.1.168). Catalysed by 2-oxoisovalerate dehydrogenase E2 component (dihydrolipoyl transacylase): dbt.
* 2,5-Dichloro-4-oxohex-2-enedioate <=> 2,5-Dichloro-carboxymethylenebut-2-en-4-olide. 2,5-Dichloro-carboxymethylenebut-2-en-4-olide + H2O <=> 2,5-Dichloro-4-oxohex-2-enedioate (R06835, EC 3.1.1.45). Catalysed by carboxymethylenebutenolidase: cmbl (135740052).
* L-Glutamate <=> L-Glutamine. L-Glutamine + H2O <=> L-Glutamate + Ammonia (R00256, EC 3.5.1.2, 6.3.5.5). Catalysed by glutaminase: gls2b (135724029), glsa (135726065), gls2a (135729284), glsb (135733487), glsl (135781400); carbamoyl-phosphate synthase / aspartate carbamoyltransferase / dihydroorotase: cad, 135757959.
* 2-Oxoglutaramate <=> 2-Oxoglutarate. 2-Oxoglutaramate + H2O <=> 2-Oxoglutarate + Ammonia (R00269, EC 3.5.1.3). Catalysed by omega-amidase: nit2 (135746116).
* L-Glutamate <=> (S)-1-Pyrroline-5-carboxylate. (S)-1-Pyrroline-5-carboxylate + NAD+ + 2 H2O <=> L-Glutamate + NADH + H+ (R00707, EC 1.2.1.88). Catalysed by 1-pyrroline-5-carboxylate dehydrogenase: aldh4a1.
* 2-Oxoglutarate <=> L-Glutamate. L-Glutamate + NAD+ + H2O <=> 2-Oxoglutarate + Ammonia + NADH + H+ (R00243, EC 1.4.1.3). Catalysed by glutamate dehydrogenase (NAD(P)+): glud1b, glud1a.
* Glyoxylate <=> Glycolate. Glycolate + NADP+ <=> Glyoxylate + NADPH + H+ (R00465, EC 1.1.1.79). Catalysed by glyoxylate/hydroxypyruvate reductase: grhpra, grhprb.
* Glyoxylate <=> (4R)-4-Hydroxy-2-oxoglutarate. (4R)-4-Hydroxy-2-oxoglutarate <=> Pyruvate + Glyoxylate (R00471, EC 4.1.3.16). Catalysed by 4-hydroxy-2-oxoglutarate aldolase: hoga1 (135740888).
* (4R)-4-Hydroxy-2-oxoglutarate <=> L-erythro-4-Hydroxyglutamate. L-erythro-4-Hydroxyglutamate + 2-Oxoglutarate <=> (4R)-4-Hydroxy-2-oxoglutarate + L-Glutamate (R05052, EC 2.6.1.1). Catalysed by aspartate aminotransferase, cytoplasmic: got1l1, got1; aspartate aminotransferase, mitochondrial: got2a, got2b.
* L-erythro-4-Hydroxyglutamate <=> L-1-Pyrroline-3-hydroxy-5-carboxylate. L-1-Pyrroline-3-hydroxy-5-carboxylate + NAD+ + 2 H2O <=> L-erythro-4-Hydroxyglutamate + NADH + H+ (R04444, EC 1.2.1.88). Catalysed by 1-pyrroline-5-carboxylate dehydrogenase: aldh4a1.
* L-erythro-4-Hydroxyglutamate <=> L-1-Pyrroline-3-hydroxy-5-carboxylate. L-1-Pyrroline-3-hydroxy-5-carboxylate + NADP+ + 2 H2O <=> L-erythro-4-Hydroxyglutamate + NADPH + H+ (R04445, EC 1.2.1.88). Catalysed by 1-pyrroline-5-carboxylate dehydrogenase: aldh4a1.
* L-erythro-4-Hydroxyglutamate <=> L-4-Hydroxyglutamate semialdehyde. L-erythro-4-Hydroxyglutamate + NADH + H+ <=> L-4-Hydroxyglutamate semialdehyde + NAD+ + H2O (R05051, EC 1.2.1.88). Catalysed by 1-pyrroline-5-carboxylate dehydrogenase: aldh4a1.
* L-Serine + Glyoxylate <=> Glycine + Hydroxypyruvate. L-Serine + Pyruvate <=> Hydroxypyruvate + L-Alanine (R00585, EC 2.6.1.51). Catalysed by alanine-glyoxylate transaminase / serine-glyoxylate transaminase / serine-pyruvate transaminase: agxta, agxtb.
* Pyridoxine <=> Pyridoxine phosphate. ATP + Pyridoxine <=> ADP + Pyridoxine phosphate (R01909, EC 2.7.1.35). Catalysed by pyridoxine kinase: 135746609, 135785845.
* Pyridoxine <=> Pyridoxine phosphate. Pyridoxine + Orthophosphate <=> Pyridoxine phosphate + H2O (R01911, EC 3.1.3.74). Catalysed by pyridoxal phosphatase: pdxp (135745713); pyridoxal phosphate phosphatase PHOSPHO2: phospho2 (135783193).
* Hydroxypyruvate <=> 2-Hydroxy-3-oxopropanoate (R01394, EC 5.3.1.22). Catalysed by hydroxypyruvate isomerase: hyi (135783213).
* Glycine <=> L-2-Amino-3-oxobutanoic acid. Acetyl-CoA + Glycine <=> CoA + L-2-Amino-3-oxobutanoic acid (R00371, EC 2.3.1.29). Catalysed by glycine C-acetyltransferase: gcat (135734014).
* L-Threonine <=> L-2-Amino-3-oxobutanoic acid. L-Threonine + NAD+ <=> L-2-Amino-3-oxobutanoic acid + NADH + H+ (R01465, EC 1.1.1.103). Catalysed by threonine 3-dehydrogenase: tdh (135738998), tdh2 (135778401).
* L-Aspartate <=> N-Acetyl-L-aspartate. Acetyl-CoA + L-Aspartate <=> CoA + N-Acetyl-L-aspartate (R00487, EC 2.3.1.17). Catalysed by aspartate N-acetyltransferase: aspnat (135730792).
* L-Aspartate <=> N-Acetyl-L-aspartate. N-Acetyl-L-aspartate + H2O <=> Acetate + L-Aspartate (R00488, EC 3.5.1.15). Catalysed by aspartoacylase: aspa (135774276).
* D-Aspartate <=> Oxaloacetate. D-Aspartate + H2O + Oxygen <=> Oxaloacetate + Ammonia + Hydrogen peroxide (R00359, EC 1.4.3.1). Catalysed by D-aspartate oxidase: ddo (135735845).
* Acetate <=> Acetyl adenylate. ATP + Acetate <=> Diphosphate + Acetyl adenylate (R00316, EC 6.2.1.1). Catalysed by acetyl-CoA synthetase: acss2l, acss1, acss2.
* Acetyl adenylate <=> Acetyl-CoA. Acetyl adenylate + CoA <=> AMP + Acetyl-CoA (R00236, EC 6.2.1.1). Catalysed by acetyl-CoA synthetase: acss2l, acss1, acss2.
* Acetaldehyde <=> Acetate. Acetaldehyde + NAD+ + H2O <=> Acetate + NADH + H+ (R00710, EC 1.2.1.3). Catalysed by aldehyde dehydrogenase (NAD+): aldh16a1, aldh3a2a, aldh3a1, 135774163, aldh3a2b; aldehyde dehydrogenase family 9 member A1: aldh9a1a.1, 135729294, aldh9a1b; aldehyde dehydrogenase family 7 member A1: aldh7a1.
* Acetaldehyde <=> Acetate. Acetaldehyde + NADP+ + H2O <=> Acetate + NADPH + H+ (R00711, EC 1.2.1.5). Catalysed by aldehyde dehydrogenase (NAD(P)+): aldh3b1.
* Pyruvate <=> (R)-Lactate. (R)-Lactate + 2 Ferricytochrome c <=> Pyruvate + 2 Ferrocytochrome c + 2 H+ (R00197, EC 1.1.2.4). Catalysed by D-lactate dehydrogenase (cytochrome): ldhd (135781252).
* Acetyl phosphate <=> Acetate. Acetyl phosphate + H2O <=> Acetate + Orthophosphate (R00317, EC 3.6.1.7). Catalysed by acylphosphatase: acyp2 (135740763), acyp1 (135777833).
* Pyruvate <=> Acetyl-CoA. Pyruvate + CoA + NAD+ <=> Acetyl-CoA + CO2 + NADH + H+ (R00209, EC 1.2.1.104). Catalysed by pyruvate dehydrogenase E1 component subunit alpha: pdha1a (135732433); pyruvate dehydrogenase E1 component subunit beta: pdhb (135724548); dihydrolipoyl dehydrogenase: dld; pyruvate dehydrogenase E2 component (dihydrolipoyllysine-residue acetyltransferase): dlat (135776311).
* Pyruvate <=> (S)-Lactate. (S)-Lactate + NAD+ <=> Pyruvate + NADH + H+ (R00703, EC 1.1.1.27). Catalysed by L-lactate dehydrogenase: ldhba (135749941), ldhbb (135768223), ldha (135781642).
* Pyruvate <=> L-Cysteine. L-Cysteine + H2O <=> Hydrogen sulfide + Pyruvate + Ammonia (R00782, EC 4.4.1.1, 4.4.1.13). Catalysed by kynurenine---oxoglutarate transaminase / cysteine-S-conjugate beta-lyase / glutamine---phenylpyruvate transaminase: 135744787, kyat1; cystathionine gamma-lyase: 135757885.
* L-Cystine <=> Thiocysteine. L-Cystine + H2O <=> Pyruvate + Ammonia + Thiocysteine (R02408, EC 4.4.1.1, 4.4.1.13). Catalysed by kynurenine---oxoglutarate transaminase / cysteine-S-conjugate beta-lyase / glutamine---phenylpyruvate transaminase: 135744787, kyat1; cystathionine gamma-lyase: 135757885.
* L-Cysteate <=> 3-Sulfopyruvate. L-Cysteate + 2-Oxoglutarate <=> 3-Sulfopyruvate + L-Glutamate (R02433, EC 2.6.1.1). Catalysed by aspartate aminotransferase, cytoplasmic: got1l1, got1; aspartate aminotransferase, mitochondrial: got2a, got2b.
* Pyruvate <=> Mercaptopyruvate. Mercaptopyruvate + Thioredoxin <=> Hydrogen sulfide + Pyruvate + Thioredoxin disulfide (R03105, EC 2.8.1.2). Catalysed by thiosulfate/3-mercaptopyruvate sulfurtransferase: mpst (135768602).
* Mercaptopyruvate <=> L-Cysteine. L-Cysteine + 2-Oxoglutarate <=> Mercaptopyruvate + L-Glutamate (R00895, EC 2.6.1.3). Catalysed by cysteine transaminase: 135762223, cisd1 (135786592).
* 3-Sulfinylpyruvate <=> 3-Sulfino-L-alanine. 3-Sulfino-L-alanine + 2-Oxoglutarate <=> 3-Sulfinylpyruvate + L-Glutamate (R02619, EC 2.6.1.1). Catalysed by aspartate aminotransferase, cytoplasmic: got1l1, got1; aspartate aminotransferase, mitochondrial: got2a, got2b.
* 3-Sulfino-L-alanine <=> L-Cysteine. L-Cysteine + Oxygen <=> 3-Sulfino-L-alanine (R00893, EC 1.13.11.20). Catalysed by cysteine dioxygenase: cdo1 (135752008).
* L-Cysteine + [Enzyme]-cysteine <=> [Enzyme]-S-sulfanylcysteine. [Enzyme]-cysteine + L-Cysteine <=> [Enzyme]-S-sulfanylcysteine + L-Alanine (R07460, EC 2.8.1.7). Catalysed by cysteine desulfurase: nfs1 (135718936).
* 3-Sulfino-L-alanine <=> Hypotaurine. 3-Sulfino-L-alanine <=> Hypotaurine + CO2 (R02466, EC 4.1.1.15). Catalysed by glutamate decarboxylase: gad3, gad1a, gad1b, gad2.
* Taurine <=> L-Cysteate. L-Cysteate <=> Taurine + CO2 (R01682, EC 4.1.1.15). Catalysed by glutamate decarboxylase: gad3, gad1a, gad1b, gad2.
* Mercaptopyruvate <=> L-Cysteine. L-Cysteine + 2-Oxoglutarate <=> Mercaptopyruvate + Glutamate (R00896, EC 2.6.1.1). Catalysed by aspartate aminotransferase, cytoplasmic: got1l1, got1; aspartate aminotransferase, mitochondrial: got2a, got2b.
* Phosphoenolpyruvate <=> Pyruvate. Nucleoside triphosphate + Pyruvate <=> NDP + Phosphoenolpyruvate (R02320, EC 2.7.1.40). Catalysed by pyruvate kinase: pkma, pklr, pkmb.
* Oxaloacetate <=> L-Aspartate. L-Aspartate + H2O + Oxygen <=> Oxaloacetate + Ammonia + Hydrogen peroxide (R00357, EC 1.4.3.2). Catalysed by L-amino-acid oxidase: il4i1.
* 2-Oxoglutarate <=> Succinyl-CoA. 2-Oxoglutarate + CoA + NAD+ <=> Succinyl-CoA + CO2 + NADH + H+ (R08549, EC 1.2.1.105). Catalysed by 2-oxoglutarate dehydrogenase E1 component: ogdha, ogdhb; dihydrolipoyl dehydrogenase: dld; 2-oxoglutarate dehydrogenase E2 component (dihydrolipoamide succinyltransferase): dlst.
* D-Glutamate <=> D-Glutamine. D-Glutamine + H2O <=> D-Glutamate + Ammonia (R01579, EC 3.5.1.2). Catalysed by glutaminase: gls2b, glsa, gls2a, glsb, glsl.
* D-Glutamate <=> 5-Oxo-D-proline. D-Glutamate <=> 5-Oxo-D-proline + H2O (R01583, EC 4.2.1.48). Catalysed by D-glutamate cyclase: dglucy (135778115).
* trans,trans-Farnesyl diphosphate <=> Squalene. 2 trans,trans-Farnesyl diphosphate + NADPH + H+ <=> Squalene + 2 Diphosphate + NADP+ (R06223, EC 2.5.1.21). Catalysed by farnesyl-diphosphate farnesyltransferase: fdft1.
* Lanosterol <=> 4,4-Dimethyl-5alpha-cholesta-8,14,24-trien-3beta-ol. Lanosterol + 6 Reduced ferredoxin + 6 H+ + 3 Oxygen <=> 4,4-Dimethyl-5alpha-cholesta-8,14,24-trien-3beta-ol + Formate + 6 Oxidized ferredoxin + 4 H2O (R12323, EC 1.14.15.36). Catalysed by sterol 14alpha-demethylase: cyp51a1.
* Zymosterol <=> 5alpha-Cholesta-7,24-dien-3beta-ol (R04804, EC 5.3.3.5). Catalysed by cholestenol Delta-isomerase: ebp.
* Desmosterol <=> Cholesterol. Cholesterol + NADP+ <=> Desmosterol + H+ + NADPH (R01457, EC 1.3.1.72). Catalysed by Delta24-sterol reductase: dhcr24.
* 7-Dehydrodesmosterol <=> 7-Dehydrocholesterol. 7-Dehydrodesmosterol + NADPH + H+ <=> 7-Dehydrocholesterol + NADP+ (R07507, EC 1.3.1.72). Catalysed by Delta24-sterol reductase: dhcr24.
* Lathosterol <=> 5alpha-Cholesta-7,24-dien-3beta-ol. Lathosterol + NADP+ <=> 5alpha-Cholesta-7,24-dien-3beta-ol + NADPH + H+ (R05703, EC 1.3.1.72). Catalysed by Delta24-sterol reductase: dhcr24.
* 2-Methylpropanoyl-CoA <=> 2-Methylprop-2-enoyl-CoA. 2-Methylpropanoyl-CoA + Acceptor <=> 2-Methylprop-2-enoyl-CoA + Reduced acceptor (R02661, EC 1.3.8.1, 1.3.8.5, 1.3.8.7, 1.3.99.-). Catalysed by butyryl-CoA dehydrogenase: acads; acyl-CoA dehydrogenase: acadm; short-chain 2-methylacyl-CoA dehydrogenase: acadsb; isobutyryl-CoA dehydrogenase: acad8 (135771208).
* 2-Methylprop-2-enoyl-CoA <=> (S)-3-Hydroxyisobutyryl-CoA. 2-Methylprop-2-enoyl-CoA + H2O <=> (S)-3-Hydroxyisobutyryl-CoA (R04224, EC 4.2.1.17). Catalysed by enoyl-CoA hydratase: echs1; enoyl-CoA hydratase / 3-hydroxyacyl-CoA dehydrogenase / 3,2-trans-enoyl-CoA isomerase: ehhadh; enoyl-CoA hydratase / long-chain 3-hydroxyacyl-CoA dehydrogenase: hadhaa, hadhab.

Name of this pathway: Metabolic pathways - Paramisgurnus dabryanus (large-scale loach)
KEGG pathway pdab01100
